filtered-Reactions.tbl (DriesClose/Validation-PaRMMoSaHN): bile acid 7beta-dehydroxylation
Organism: an organism or community that the file does not name
6 reactions and 5 genes.

reaction | equation | compartment | EC | gene rule | PMID
3alpha-Hydroxy-5beta-cholanate:NAD+ oxidoreductase | NAD + Lithocholate <-> H+ + NADH + 3-Oxo-5beta-cholanate | cytosol | 1.1.1.52 | KMAKEL_15475 or KMAKEL_20910 | -
3-dehydro-bile acid Δ4,6-reductase | H+ + NADH + 12alpha-Hydroxy-3-oxochola-4,6-dienoate -> NAD + 12-alpha-hydroxy-3 oxochol-4-enoate | cytosol | 1.3.1.116 | KMAKEL_20915 or KMAKEL_21550 | -
rxn43871_c0 | H+ + NADH + 12-alpha-hydroxy-3 oxochol-4-enoate -> NAD + (5beta,12alpha)-12-hydroxy-3-oxocholan-24-oate | cytosol | 1.3.1.114 | KMAKEL_19230 | -
3alpha-hydroxycholanate dehydrogenase (NAD+) utilizing DCA | NAD + Deoxycholate <-> H+ + NADH + (5beta,12alpha)-12-hydroxy-3-oxocholan-24-oate | cytosol | - | KMAKEL_15475 or KMAKEL_20910 | -
3-dehydro-bile acid Δ4,6-reductase | H+ + NADH + 3-oxochol-4,6-dienoate-c0 -> NAD + 3-oxochol-4-en-24-oate-c0 | cytosol | 1.3.1.116 | KMAKEL_20915 or KMAKEL_21550 | -
3-dehydro-bile acid Δ4,6-reductase | H+ + NADH + 3-oxochol-4-en-24-oate-c0 -> NAD + 3-Oxo-5beta-cholanate | cytosol | 1.3.1.114 | KMAKEL_19230 | -

Genes: KMAKEL_15475, KMAKEL_20910, KMAKEL_20915, KMAKEL_21550, KMAKEL_19230